linoleate biosynthesis II (animals) in an organism or community that the file does not name
Subsystem of C_symbiosum (DriesClose/Validation-PaRMMoSaHN), a genome-scale metabolic model of an organism or community that the file does not name. It holds 33 reactions.

- ATP + CoA + Butyrate → PPi + H+ + AMP + Butyryl-CoA in the cytosol. Butanoate:CoA ligase (AMP-forming) (EC 6.2.1.3), no gene assigned.
- ATP + CoA + Palmitate → PPi + H+ + AMP + Palmitoyl-CoA in the cytosol. Palmitate:CoA ligase (AMP-forming) (EC 6.2.1.3), no gene assigned.
- ATP + CoA + fa1 → PPi + AMP + fa1coa in the cytosol. FACOAL140(ISO) (EC 6.2.1.3), no gene assigned.
- ATP + CoA + fa4 → PPi + AMP + fa4coa in the cytosol. FACOAL150(anteiso) (EC 6.2.1.3), no gene assigned.
- ATP + CoA + fa3 → PPi + AMP + fa3coa in the cytosol. FACOAL150(ISO) (EC 6.2.1.3), no gene assigned.
- ATP + CoA + fa6 → PPi + AMP + fa6coa in the cytosol. FACOAL160(ISO) (EC 6.2.1.3), no gene assigned.
- ATP + CoA + fa12 → PPi + AMP + fa12coa in the cytosol. FACOAL170(anteiso) (EC 6.2.1.3), no gene assigned.
- ATP + CoA + fa11 → PPi + AMP + fa11coa in the cytosol. FACOAL170(ISO) (EC 6.2.1.3), no gene assigned.
- ATP + CoA + Myristic acid → PPi + H+ + AMP + Myristoyl-CoA in the cytosol. acyl-coenzyme A ligase (EC 6.2.1.3), no gene assigned.
- ATP [cytosol] + CoA [cytosol] + H+ [extracellular space] + Decanoate [extracellular space] → PPi [cytosol] + 2 H+ [cytosol] + AMP [cytosol] + Decanoyl-CoA [cytosol]. fatty-acid-CoA ligase (decanoate transport via vectoral Co-A coupling) (EC 6.2.1.3), no gene assigned.
- ATP [cytosol] + CoA [cytosol] + H+ [extracellular space] + ddca [extracellular space] → PPi [cytosol] + 2 H+ [cytosol] + AMP [cytosol] + Lauroyl-CoA [cytosol]. fatty-acid-CoA ligase (dodecanoate transport via vectoral Co-A coupling) (EC 6.2.1.3), no gene assigned.
- ATP [cytosol] + CoA [cytosol] + H+ [extracellular space] + Myristic acid [extracellular space] → PPi [cytosol] + 2 H+ [cytosol] + AMP [cytosol] + Myristoyl-CoA [cytosol]. fatty-acid-CoA ligase (tetradecanoate transport via vectoral Co-A coupling) (EC 6.2.1.3), no gene assigned.
- ATP [cytosol] + CoA [cytosol] + H+ [extracellular space] + tetradecenoate [extracellular space] → PPi [cytosol] + H+ [cytosol] + AMP [cytosol] + Tetradecenoyl-CoA [cytosol]. fatty-acid-CoA ligase (tetradecenoate transport via vectoral Co-A coupling) (EC 6.2.1.3), no gene assigned.
- ATP [cytosol] + CoA [cytosol] + H+ [extracellular space] + Palmitate [extracellular space] → PPi [cytosol] + 2 H+ [cytosol] + AMP [cytosol] + Palmitoyl-CoA [cytosol]. fatty-acid-CoA ligase (hexadecanoate transport via vectoral Co-A coupling) (EC 6.2.1.3), no gene assigned.
- ATP [cytosol] + CoA [cytosol] + H+ [extracellular space] + hexadecenoate [extracellular space] → PPi [cytosol] + H+ [cytosol] + AMP [cytosol] + Hexadecenoyl-CoA [cytosol]. fatty-acid-CoA ligase (hexadecenoate transport via vectoral Co-A coupling) (EC 6.2.1.3), no gene assigned.
- ATP [cytosol] + CoA [cytosol] + H+ [extracellular space] + ocdca [extracellular space] → PPi [cytosol] + 2 H+ [cytosol] + AMP [cytosol] + strcoa [cytosol]. fatty-acid-CoA ligase (octadecanoate transport via vectoral Co-A coupling) (EC 6.2.1.3), no gene assigned.
- ATP [cytosol] + CoA [cytosol] + H+ [extracellular space] + octadecenoate [extracellular space] → PPi [cytosol] + H+ [cytosol] + AMP [cytosol] + Octadecenoyl-CoA [cytosol]. fatty-acid-CoA ligase (octadecenoate transport via vectoral Co-A coupling) (EC 6.2.1.3), no gene assigned.
- ATP [cytosol] + CoA [cytosol] + H+ [extracellular space] + Hexanoate [extracellular space] → PPi [cytosol] + 2 H+ [cytosol] + AMP [cytosol] + Hexanoyl-CoA [cytosol]. fatty-acid-CoA ligase (hexanoate transport via vectoral Co-A coupling) (EC 6.2.1.3), no gene assigned.
- ATP [cytosol] + CoA [cytosol] + H+ [extracellular space] + octanoate [extracellular space] → PPi [cytosol] + 2 H+ [cytosol] + AMP [cytosol] + Octanoyl-CoA [cytosol]. fatty-acid-CoA ligase (octanoate transport via vectoral Co-A coupling) (EC 6.2.1.3), no gene assigned.
- ATP + CoA + octanoate → PPi + H+ + AMP + Octanoyl-CoA in the cytosol. octanoyl-CoA ligase (EC 6.2.1.3), no gene assigned.
- ATP + CoA + octadecynoate → PPi + AMP + Octadecynoyl-CoA in the cytosol. fatty-acid--CoA ligase (octadecynoate) (EC 6.2.1.3), no gene assigned.
- ATP + CoA + ocdca → PPi + H+ + AMP + strcoa in the cytosol. acyl-coenzyme A ligase (EC 6.2.1.3), no gene assigned.
- ATP + CoA + ddca → PPi + H+ + AMP + Lauroyl-CoA in the cytosol. acyl-coenzyme A ligase (EC 6.2.1.3), no gene assigned.
- ATP + CoA + Decanoate → PPi + H+ + AMP + Decanoyl-CoA in the cytosol. fatty-acid--CoA ligase (decanoate), peroxisomal (EC 6.2.1.3), no gene assigned.
- ATP + CoA + Fatty acid (Iso-C16:1) ⇌ PPi + H+ + AMP + Iso-C16:1 CoA in the cytosol. fatty-acid--CoA ligase (Iso-C16:1) (EC 6.2.1.3), no gene assigned.
- ATP + CoA + Fatty acid (Anteiso-C17:1) ⇌ PPi + H+ + AMP + Anteiso-C17:1 CoA in the cytosol. fatty-acid--CoA ligase (anteiso-C17:1) (EC 6.2.1.3), no gene assigned.
- ATP + CoA + Fatty acid (Iso-C17:1) ⇌ PPi + H+ + AMP + Iso-C17:1 CoA in the cytosol. fatty-acid--CoA ligase (Iso-C17:1) (EC 6.2.1.3), no gene assigned.
- ATP + CoA + fa1 → PPi + AMP + Iso-C14:0 CoA in the cytosol. fatty-acid--CoA ligase (Iso-C14:0) (EC 6.2.1.3), no gene assigned.
- ATP + CoA + fa4 → PPi + AMP + Anteiso-C15:0 CoA in the cytosol. fatty-acid--CoA ligase (anteiso-C15:0) (EC 6.2.1.3), no gene assigned.
- ATP + CoA + fa3 → PPi + AMP + Iso-C15:0 CoA in the cytosol. fatty-acid--CoA ligase (Iso-C15:0) (EC 6.2.1.3), no gene assigned.
- ATP + CoA + fa6 → PPi + AMP + Iso-C16:0 CoA in the cytosol. fatty-acid--CoA ligase (Iso-C16:0) (EC 6.2.1.3), no gene assigned.
- ATP + CoA + fa11 → PPi + AMP + Iso-C17:0 CoA in the cytosol. fatty-acid--CoA ligase (Iso-C17:0) (EC 6.2.1.3), no gene assigned.
- ATP + CoA + Oleate → PPi + H+ + AMP + cis-octadec-9-enoyl-coa in the cytosol. acyl coa transferase (c18:1(c9)) (EC 6.2.1.3), no gene assigned.